Cardiolipin Biosynthesis CL(a-13:0/i-12:0/i-14:0/i-15:0) (SMP0045409, PW046315)

Organism: Homo sapiens
Category: Disease

Summary
Cardiolipin (CL) is an important component of the inner mitochondrial membrane where it constitutes about 20% of the total lipid composition. It is essential for the optimal function of numerous enzymes that are involved in mitochondrial energy metabolism. (Wikipedia) Cardiolipin biosynthesis occurs mainly in the mitochondria, but there also exists an alternative synthesis route for CDP-diacylglycerol that takes place in the endoplasmic reticulum. This second route may supplement this pathway. All membrane-localized enzymes are coloured dark green in the image. First, dihydroxyacetone phosphate (or glycerone phosphate) from glycolysis is used by the cytosolic enzyme glycerol-3-phosphate dehydrogenase [NAD(+)] to synthesize sn-glycerol 3-phosphate. Second, the mitochondrial outer membrane enzyme glycerol-3-phosphate acyltransferase esterifies an acyl-group to the sn-1 position of sn-glycerol 3-phosphate to form 1-acyl-sn-glycerol 3-phosphate (lysophosphatidic acid or LPA). Third, the enzyme 1-acyl-sn-glycerol-3-phosphate acyltransferase converts LPA into phosphatidic acid (PA or 1,2-diacyl-sn-glycerol 3-phosphate) by esterifying an acyl-group to the sn-2 position of the glycerol backbone. PA is then transferred to the inner mitochondrial membrane to continue cardiolipin synthesis. Fourth, magnesium-dependent phosphatidate cytidylyltransferase catalyzes the conversion of PA into CDP-diacylglycerol. Fifth, CDP-diacylglycerol--glycerol-3-phosphate 3-phosphatidyltransferase synthesizes phosphatidylglycerophosphate (PGP). Sixth, phosphatidylglycerophosphatase and protein-tyrosine phosphatase dephosphorylates PGP to form phosphatidylglycerol (PG). Last, cardiolipin synthase catalyzes the synthesis of cardiolipin by transferring a phosphatidyl group from a second CDP-diacylglycerol to PG. It requires a divalent metal cation cofactor. Newly synthesized cardiolipins undergo remodeling, a process carried out by the enzyme tafazzin. A mutated tafazzin gene disrupts this post-synthetic remodeling and causes Barth syndrome (BTHS), an X-linked human disease (PMID: 16973164). BTHS patients seem to lack acyl specificity and consequently, many potential cardiolipin species can exist (PMID: 16226238).

Steps
1. NADH + Dihydroxyacetone phosphate + Hydrogen Ion => NAD + Glycerol 3-phosphate; catalysed by Glycerol-3-phosphate dehydrogenase [NAD(+)], cytoplasmic (GPD1)
2. Anteisotridecanoyl-CoA + Glycerol 3-phosphate => Coenzyme A + LPA(a-13:0/0:0); catalysed by Glycerol-3-phosphate acyltransferase 1, mitochondrial (GPAM)
3. Isododecanoyl-CoA + LPA(a-13:0/0:0) => Coenzyme A + PA(a-13:0/i-12:0); catalysed by 1-acyl-sn-glycerol-3-phosphate acyltransferase epsilon (AGPAT5)
4. PA(a-13:0/i-12:0) + Cytidine triphosphate => CDP-DG(a-13:0/i-12:0) + Pyrophosphate; catalysed by Phosphatidate cytidylyltransferase 2 (CDS2); EC 2.7.7.41
5. CDP-DG(a-13:0/i-12:0) + Glycerol 3-phosphate => Cytidine monophosphate + PGP(a-13:0/i-12:0); catalysed by CDP-diacylglycerol--glycerol-3-phosphate 3-phosphatidyltransferase, mitochondrial (PGS1); EC 2.7.8.5
6. Water + PGP(a-13:0/i-12:0) => PG(a-13:0/i-12:0) + Phosphate; catalysed by Phosphatidylglycerophosphatase and protein-tyrosine phosphatase 1 (PTPMT1)
7. CDP-DG(i-14:0/i-15:0) + PG(a-13:0/i-12:0) => Cytidine monophosphate + CL(a-13:0/i-12:0/i-14:0/i-15:0); catalysed by Cardiolipin synthase (CRLS1)

Linked pathways
Glycolysis via Dihydroxyacetone phosphate

Proteins
Phosphatidate cytidylyltransferase 2 (CDS2, O95674); Cardiolipin synthase (CRLS1, Q9UJA2); CDP-diacylglycerol--glycerol-3-phosphate 3-phosphatidyltransferase, mitochondrial (PGS1, Q32NB8); Glycerol-3-phosphate acyltransferase 1, mitochondrial (GPAM, Q9HCL2); Glycerol-3-phosphate dehydrogenase [NAD(+)], cytoplasmic (GPD1, P21695); Phosphatidylglycerophosphatase and protein-tyrosine phosphatase 1 (PTPMT1, Q8WUK0); 1-acyl-sn-glycerol-3-phosphate acyltransferase epsilon (AGPAT5, Q9NUQ2)

Metabolites
Anteisotridecanoyl-CoA; CDP-DG(a-13:0/i-12:0); CDP-DG(i-14:0/i-15:0); CL(a-13:0/i-12:0/i-14:0/i-15:0); Coenzyme A; Cytidine monophosphate; Cytidine triphosphate; Dihydroxyacetone phosphate; Glycerol 3-phosphate; Hydrogen Ion; Isododecanoyl-CoA; LPA(a-13:0/0:0); NAD; NADH; PA(a-13:0/i-12:0); PG(a-13:0/i-12:0); PGP(a-13:0/i-12:0); Phosphate; Pyrophosphate; Water

References
PMID 16678169, PMID 21173190, PMID 22409430, PMID 18238778, PMID 16460752, PMID 24549054, PMID 7772607, PMID 14702039, PMID 17974005